Unassigned in Bacillus cereus VD214
Subsystem of AGORA2 Bacillus cereus VD214, a genome-scale metabolic model of Bacillus cereus VD214, version 2.01. It holds 5 reactions and 9 genes.

1. Propanoate:CoA ligase (AMP-forming) irreversible
   ATP + H+ + Propionate → Propinol adenylate + Diphosphate  (cytosol)
   Genes: IKI_RS20600

2. Propinol Adenylate:Coa Ligase (AMP-Forming) Ec:6.2.1.17 Ec:6.2.1.1
   Propinol adenylate + CoA ⇌ AMP + H+ + Propanoyl-CoA  (cytosol)
   Genes: IKI_RS20600

3. ATP:(R)-Glycerate 3-Phosphotransferase Ec:2.7.1.31
   ATP + D-glycerate → 3-Phospho-D-glycerate + ADP + H+  (cytosol)
   Genes: IKI_RS26260 or WP_000869568.1 or IKI_RS04280 or IKI_RS25530 or IKI_RS08665 or IKI_RS01560 or IKI_RS10820

4. Isocitrate:NADP+ Oxidoreductase (Decarboxylating) Ec:1.1.1.42
   Isocitrate + NADP+ ⇌ oxalatosuccinate(3-) + H+ + NADPH  (cytosol)
   Genes: IKI_RS20240

5. Oxalosuccinate:NADP+ Oxidoreductase (Decarboxylating) Ec:1.1.1.42
   oxalatosuccinate(3-) + H+ → 2-Oxoglutarate + CO2  (cytosol)
   Genes: IKI_RS20240

Genes: IKI_RS20240, IKI_RS20600, IKI_RS26260, WP_000869568.1, IKI_RS04280, IKI_RS25530, IKI_RS08665, IKI_RS01560, IKI_RS10820